Exchange and demand reactions in Escherichia coli str. K-12 substr. MG1655
Subsystem of automatically_merged_tiny (Porthmeus/MeMoMe), a genome-scale metabolic model of Escherichia coli str. K-12 substr. MG1655. It holds 31 reactions.

Boundary reactions, t, both ways: Water; hydrogenphosphate; O2; D-glucose; proton; Adenosine; Produced biomass; calcium(2+); Chloride; Guanosine; NMN; thiosulfate(2-); Sulfate; L-Arginine; L-Histidine.
Boundary reactions, t, leaves the system: Ammonium; carbon dioxide; acetate; Hydrogen; D-alanine; L-alanine; ethanol; Formate; (R)-lactate; (S)-lactate; Nicotinate; Diphosphate; L-tryptophan; Urea; L-Malate; Succinate.